Esicyc (sthiele/pyasp): L-arginine biosynthesis I (via L-ornithine)
Organism: an organism or community that the file does not name
8 reactions.
The model file names no subsystems; reactions are grouped by the subsystem or pathway that their identifiers have in BiGG, VMH, KEGG or MetaCyc, so a group may be only a fragment of its pathway.

1. L-Citrulline:L-aspartate ligase (AMP-forming) (ARGSUCCINSYN-RXN)
   L-aspartate: C4H6NO4 + L-citrulline: C6H13N3O3 + ATP: C10H13N5O13P3 <-> 2 H+: H + L-arginino-succinate: C10H17N4O6 + diphosphate: HO7P2 + AMP: C10H12N5O7P  (CCO-CYTOSOL)

2. N-(L-Argininosuccinate) arginie-lyase (ARGSUCCINLYA-RXN)
   L-arginino-succinate: C10H17N4O6 <-> L-arginine: C6H15N4O2 + fumarate: C4H2O4  (CCO-CYTOSOL)

3. N-Acetyl-L-glutamate-5-semialdehyde:NADP+ 5-oxidoreductase (N-ACETYLGLUTPREDUCT-RXN)
   H+: H + N-acetylglutamyl-phosphate: C7H9NO8P + NADPH: C21H26N7O17P3 <-> N-acetyl-L-glutamate 5-semialdehyde: C7H10NO4 + NADP+: C21H25N7O17P3 + phosphate: HO4P  (CCO-CYTOSOL)

4. N2-Acetyl-L-ornithine:2-oxoglutarate aminotransferase (ACETYLORNTRANSAM-RXN)
   L-glutamate: C5H8NO4 + N-acetyl-L-glutamate 5-semialdehyde: C7H10NO4 <-> N-acetyl-L-ornithine: C7H14N2O3 + 2-oxoglutarate: C5H4O5  (CCO-CYTOSOL)

5. N2-Acetyl-L-ornithine amidohydrolase (ACETYLORNDEACET-RXN)
   N-acetyl-L-ornithine: C7H14N2O3 + H2O: H2O <-> L-ornithine: C5H13N2O2 + acetate: C2H3O2  (CCO-CYTOSOL)

6. Carbon-dioxide:L-glutamine amido-ligase (ADP-forming, (CARBPSYN-RXN)
   2 ATP: C10H13N5O13P3 + L-glutamine: C5H10N2O3 + bicarbonate: CHO3 + H2O: H2O <-> 4 H+: H + L-glutamate: C5H8NO4 + 2 ADP: C10H12N5O10P2 + phosphate: HO4P + carbamoyl-phosphate: CH2NO5P  (CCO-CYTOSOL)

7. ATP:N-acetyl-L-glutamate 5-phosphotransferase (ACETYLGLUTKIN-RXN)
   N-acetyl-L-glutamate: C7H9NO5 + ATP: C10H13N5O13P3 <-> H+: H + N-acetylglutamyl-phosphate: C7H9NO8P + ADP: C10H12N5O10P2  (CCO-CYTOSOL)

8. Acetyl-CoA:L-glutamate N-acetyltransferase (N-ACETYLTRANSFER-RXN)
   L-glutamate: C5H8NO4 + acetyl-CoA: C23H34N7O17P3S <-> H+: H + N-acetyl-L-glutamate: C7H9NO5 + coenzyme A: C21H32N7O16P3S  (CCO-CYTOSOL)